Organism: Saccharomyces cerevisiae S288C
Source: YMDB

Proteins
Probable 1-acyl-sn-glycerol-3-phosphate acyltransferase (SLC1, YDL052C, P33333); Glycerol-3-phosphate O-acyltransferase 1 (GPT1, YBL011W, P32784); Glycerol-3-phosphate O-acyltransferase 2 (GPT2, YKR067W, P36148); Lysophospholipid acyltransferase (ALE1, YOR175C, Q08548); CDP-diacylglycerol--glycerol-3-phosphate 3-phosphatidyltransferase (PGS1, YCL004W, P25578); Phosphatidate cytidylyltransferase (CDS1, YBR029C, P38221); Cardiolipin synthase (CRD1, YDL142C, Q07560); Lipase 5 (TGL5, YOR081C, Q12043); Lipase 4 (TGL4, YKR089C, P36165); Phosphatidylglycerophosphatase GEP4, mitochondrial (GEP4, YHR100C, P38812); Taz1p (N1NWI7); Cld1p (N1P9W4); Mitochondrial distribution and morphology protein 35 (MDM35, YKL053C-A, O60200); Mitochondrial distribution and morphology protein 10 (MDM10, YAL010C, P18409); Maintenance of mitochondrial morphology protein 1 (MMM1, YLL006W, P41800); Mitochondrial distribution and morphology protein 34 (MDM34, YGL219C, P53083); Phosphatidate cytidylyltransferase, mitochondrial (TAM41, YGR046W, P53230); Protein UPS1, mitochondrial (UPS1, YLR193C, Q05776); Lysophosphatidic acid:oleoyl-CoA acyltransferase 1 (LOA1, YPR139C, Q06508); Mitochondrial distribution and morphology protein 12 (MDM12, YOL009C, Q92328)

Metabolites
Coenzyme A; Glycerol 3-phosphate; Pyrophosphate; LPA(16:0/0:0); Cytidine triphosphate; Palmityl-CoA; Dihydroxyacetone phosphate; Cytidine monophosphate; NADPH; NADP; hexadec-2-enoyl-CoA; palmitoyl-CoA; hydron; water; phosphate; PA(16:0/16:1(9Z)); CL(15:0/15:0/18:1(11Z)/20:1(13Z)); 1-MLCL(0:0/16:0/16:0/16:0); 2-MLCL(16:0/16:0/16:0/0:0); CDP-DG(15:0/15:0); CDP-DG(18:1(11Z)/20:1(13Z)); PA(15:0/15:0); PGP(15:0/15:0); PG(15:0/15:0); Glycerone phosphate

Reactions of these enzymes among the pathway's metabolites
1. PA(15:0/15:0) + Hydrogen Ion + Cytidine triphosphate => Pyrophosphate + CDP-DG(15:0/15:0); enzyme: Phosphatidate cytidylyltransferase (CDS1), Phosphatidate cytidylyltransferase, mitochondrial (TAM41)
2. CDP-DG(15:0/15:0) + Glycerol 3-phosphate => PGP(15:0/15:0) + Hydrogen Ion + Cytidine monophosphate; enzyme: CDP-diacylglycerol--glycerol-3-phosphate 3-phosphatidyltransferase (PGS1)
3. PGP(15:0/15:0) + Water => Phosphate + PG(15:0/15:0); enzyme: Phosphatidylglycerophosphatase GEP4, mitochondrial (GEP4)
4. PG(15:0/15:0) + CDP-DG(18:1(11Z)/20:1(13Z)) => Cytidine monophosphate + Hydrogen Ion + CL(15:0/15:0/18:1(11Z)/20:1(13Z)); enzyme: Cardiolipin synthase (CRD1)
5. CL(15:0/15:0/18:1(11Z)/20:1(13Z)) => 1-MLCL(0:0/16:0/16:0/16:0); enzyme: Cld1p (N1P9W4)
6. 2-MLCL(16:0/16:0/16:0/0:0) => CL(15:0/15:0/18:1(11Z)/20:1(13Z)); enzyme: Taz1p (N1NWI7)

Pathway: Cardiolipin Biosynthesis CL(15:0/15:0/18:1(11Z)/20:1(13Z)) (PW011462)